ubiquinol-8 biosynthesis (eukaryotic) in Alistipes finegoldii
Subsystem of 214856.0 (lanl/friendlyNets), a genome-scale metabolic model of Alistipes finegoldii. It holds 3 reactions.
The model file names no subsystems; reactions are grouped by the subsystem or pathway that their identifiers have in BiGG, VMH, KEGG or MetaCyc, so a group may be only a fragment of its pathway.

1. RXN-9277, EC 1.14.13.-
   NADPH + O2 + H+ + 3-Octaprenyl-4-hydroxybenzoate => 3,4-dihydroxy-5-all-trans-octaprenylbenzoate + H2O + NADP  (cytosol)

2. 3-octaprenyl-4,5-dihydroxybenzoate methyltransferase, EC 2.1.1.114
   S-Adenosyl-L-methionine + 3,4-dihydroxy-5-all-trans-octaprenylbenzoate => S-Adenosyl-homocysteine + H+ + 3-(3,7,11,15,19,23-octamethyltetracosa-2,6,10,14,18,22-hexaenyl) -4-hydroxy-5-methoxy-benzoic acid  (cytosol)

3. RXN-9283, EC 4.1.1.-
   3-(3,7,11,15,19,23-octamethyltetracosa-2,6,10,14,18,22-hexaenyl) -4-hydroxy-5-methoxy-benzoic acid + H+ => CO2 + 2-Octaprenyl-6-methoxyphenol  (cytosol)